2702.521 (emmamglass/bacterialvaginosis_interactions): Purine metabolism
Organism: Gardnerella vaginalis
65 reactions and 59 genes.
The model file names no subsystems; reactions are grouped by the subsystem or pathway that their identifiers have in BiGG, VMH, KEGG or MetaCyc, so a group may be only a fragment of its pathway.
Gene identifiers with a prefix, such as gvg:HMPREF0421_20883, appear to be sequence matches in KEGG and can belong to other species.

- 5'-Phosphoribosyl-4-carboxy-5-aminoimidazole -> 5-phosphoribosyl-5-carboxyaminoimidazole + H+ in the cytosol. 5-carboxyamino-1-(5-phospho-D-ribosyl)imidazole carboxymutase (EC 5.4.99.18), encoded by gvg:HMPREF0421_20883.
- dITP + H2O -> dIMP + PPi + 2 H+ in the cytosol. 2'-Deoxyinosine-5'-triphosphate pyrophosphohydrolase (EC 3.6.1.-, 3.6.1.19), encoded by cst:CLOST_0588 or gvh:HMPREF9231_1158.
- H2O + GTP -> GMP + PPi + 2 H+ in the cytosol. GTP diphosphohydrolase (diphosphate-forming) (EC 3.6.1.19, 3.6.1.8), encoded by cst:CLOST_0588 or gvh:HMPREF9231_1158.
- ATP + H+ + GMP <-> ADP + GDP in the cytosol. Guanylate Kinase (EC 2.7.4.8), encoded by gvg:HMPREF0421_20760.
- H2O + GMP <-> Phosphate + Guanosine in the cytosol. 5'-AMP nucleotidase (EC 3.1.3.5), encoded by bih:BIP78_1623 or nmk:CHR53_23625.
- Guanosine + H2O <-> Guanine + beta-D-Ribofuranose in the cytosol. Guanosine ribohydrolase (EC 3.2.2.1), encoded by gvg:HMPREF0421_21146 or gvh:HMPREF9231_1032 or gva:HMPREF0424_0577 or bbv:HMPREF9228_1466 or gva:HMPREF0424_1044.
- PRPP + Guanine -> PPi + H+ + GMP in the cytosol. Diphosphate 5-Phospho-Alpha-D-Ribosyltransferase (EC 2.4.2.22, 2.4.2.7, 2.4.2.8), encoded by gvh:HMPREF9231_0433 or psl:Psta_3613 or gvg:HMPREF0421_20441 or gvg:HMPREF0421_20854 or syf:Synpcc7942_2454.
- Inosine + H2O <-> HYXN + beta-D-Ribofuranose in the cytosol. Inosinase (EC 3.2.2.1, 3.2.2.2), encoded by gvg:HMPREF0421_21146 or gvh:HMPREF9231_1032 or gva:HMPREF0424_0577 or bbv:HMPREF9228_1466 or gva:HMPREF0424_1044.
- PRPP + HYXN -> PPi + H+ + IMP in the cytosol. Hypoxanthine Phosphoribosyltransferase (EC 2.4.2.8), encoded by gvg:HMPREF0421_20441.
- GTP + L-Aspartate + IMP -> Adenylosuccinate + Phosphate + GDP + 2 H+ in the cytosol. ADENYLOSUCCINATE-SYNTHASE-RXN (EC 6.3.4.4), encoded by gvh:HMPREF9231_1337.
- Adenylosuccinate <-> AMP + Fumarate in the cytosol. 6-N-(1,2-dicarboxyethyl)AMP AMP-lyase (EC 4.3.2.2), encoded by gvh:HMPREF9231_0908.
- SAICAR <-> Fumarate + AICAR in the cytosol. 6-N-(1,2-Dicarboxyethyl)Amp Amp-Lyase (EC 4.3.2.2), encoded by gvh:HMPREF9231_0908.
- AICAR + 10-Formyltetrahydrofolate <-> FAICAR + Tetrahydrofolate in the cytosol. 10-Formyltetrahydrofolate:5'-phosphoribosyl-5-amino-4- (EC 2.1.2.3), encoded by gvh:HMPREF9231_0718.
- 10-Formyltetrahydrofolate + GAR <-> H+ + Tetrahydrofolate + N-Formyl-GAR in the cytosol. Phosphoribosylglycinamide Formyltransferase (EC 2.1.2.2), encoded by gvg:HMPREF0421_20872.
- H2O + ATP + L-Glutamine + N-Formyl-GAR -> ADP + Phosphate + L-Glutamate + H+ + 5'-Phosphoribosylformylglycinamidine in the cytosol. Phosphoribosylformylglycinamidine Synthase (EC 6.3.5.3), encoded by gvh:HMPREF9231_0694.
- 5'-Phosphoribosylformylglycinamidine + ATP <-> AIR + ADP + Phosphate + H+ in the cytosol. Phosphoribosylformylglycinamidine Cyclo-Ligase (EC 6.3.3.1), encoded by ruk:A4V00_16220 or bpro:PMF13cell1_05378 or clt:CM240_2724 or gva:HMPREF0424_1033.
- ATP + H2CO3 + AIR -> 5-phosphoribosyl-5-carboxyaminoimidazole + ADP + Phosphate + 2 H+ in the cytosol. 5-Amino-1-(5-Phospho-D-Ribosyl)Imidazole:Carbon-Dioxide Ligase (Adp-Forming) (EC 6.3.4.18), encoded by gvg:HMPREF0421_20882.
- FAICAR -> H2O + IMP in the cytosol. IMP 1,2-hydrolase (decyclizing) (EC 2.1.2.3, 3.5.4.10), encoded by gvh:HMPREF9231_0718.
- H2O + IMP <-> Phosphate + Inosine in the cytosol. 5'-AMP nucleotidase (EC 3.1.3.5, 3.1.3.99), encoded by bih:BIP78_1623 or nmk:CHR53_23625.
- H2O + NAD + IMP <-> NADH + H+ + XMP in the cytosol. IMP dehydrogenase (EC 1.1.1.205), encoded by gvg:HMPREF0421_20943 or gvh:HMPREF9231_0768.
- ATP + NH3 + XMP -> PPi + AMP + 3 H+ + GMP in the cytosol. Gmp Synthetase (EC 6.3.4.1, 6.3.5.2), encoded by gvh:HMPREF9231_0973.
- H2O + ATP + L-Glutamine + XMP -> PPi + AMP + L-Glutamate + 3 H+ + GMP in the cytosol. GMP synthase (EC 6.3.5.2), encoded by gvh:HMPREF9231_0973.
- H2O + XMP -> Phosphate + Xanthosine in the cytosol. Xanthosine 5'-Phosphate Phosphohydrolase (EC 3.1.3.5), encoded by bih:BIP78_1623 or nmk:CHR53_23625.
- Xanthosine + H2O <-> D-Ribose + XAN in the cytosol. RXN0-363 (EC 3.2.2.1, 3.2.2.8), encoded by gvg:HMPREF0421_21146 or gvh:HMPREF9231_1032 or gva:HMPREF0424_0577 or bbv:HMPREF9228_1466 or gva:HMPREF0424_1044.
- XAN + PRPP -> PPi + H+ + XMP in the cytosol. Xmp:Pyrophosphate Phosphoribosyltransferase (EC 2.4.2.22, 2.4.2.8), encoded by gvh:HMPREF9231_0433 or gvg:HMPREF0421_20441.
- Adenosine + H2O <-> Adenine + beta-D-Ribofuranose in the cytosol. N-Ribosyladenine Ribohydrolase (EC 3.2.2.1, 3.2.2.7), encoded by gvg:HMPREF0421_21146 or gvh:HMPREF9231_1032 or gva:HMPREF0424_0577 or bbv:HMPREF9228_1466 or gva:HMPREF0424_1044.
- PRPP + Adenine -> PPi + AMP + H+ in the cytosol. ADENPRIBOSYLTRAN-RXN (EC 2.4.2.7, 2.4.2.8), encoded by psl:Psta_3613 or gvg:HMPREF0421_20441 or gvg:HMPREF0421_20854 or syf:Synpcc7942_2454.
- H2O + AMP <-> alpha-D-Ribose 5-phosphate + Adenine in the cytosol. Amp Phosphoribohydrolase (EC 3.2.2.4), encoded by prag:EKN56_03970.
- ITP + H2O -> IMP + PPi + 2 H+ in the cytosol. Inosine 5'-triphosphate pyrophosphohydrolase (EC 3.6.1.-, 3.6.1.19, 3.6.1.8), encoded by cst:CLOST_0588 or gvh:HMPREF9231_1158.
- H2O + ATP -> ADP + Phosphate + H+ in the cytosol. 3.6.4.9-RXN (EC 3.6.1.15, 3.6.1.3, 3.6.1.5), encoded by cmq:B840_02390 or cki:Calkr_2296 or sta:STHERM_c14920.
- ATP -> cAMP + PPi + H+ in the cytosol. Adenylate Cyclase, Nucleus (EC 4.6.1.1), encoded by lfs:HFV01_24045 or ter:Tery_3412 or aba:Acid345_2395 or arp:NIES39_A07050.
- GTP -> cGMP + PPi + H+ in the cytosol. Guanylate Cyclase, Nucleus (EC 4.6.1.1, 4.6.1.2), encoded by lfs:HFV01_24045 or ter:Tery_3412 or aba:Acid345_2395 or arp:NIES39_A07050.
- ADPribose + H2O -> ribose-5-phosphate + AMP + 2 H+ in the cytosol. Adp-Ribose Pyrophosphatase (EC 3.6.1.-, 3.6.1.13, 3.6.1.21), encoded by abf:AMK58_07700.
- APS + PPi -> ATP + Sulfate in the cytosol. Sulfate Adenylyltransferase (EC 2.7.7.4), encoded by azt:TSH58p_03810 or pmob:HG718_01310 or rpe:RPE_1761 or abq:ABAZ39_06030 or gak:X907_0578.
- ATP + APS <-> 3-phosphoadenylylsulfate + ADP + H+ in the cytosol. Adenylylsulfate Kinase (EC 2.7.1.25), encoded by azt:TSH58p_03810 or pmob:HG718_01310 or rpe:RPE_1761 or abq:ABAZ39_06030 or gak:X907_0578.
- GDP + trdrd <-> H2O + dGDP + trdox in the cytosol. 2'-Deoxyguanosine 5'-diphosphate:oxidized-thioredoxin (EC 1.17.4.1), encoded by jpo:G7058_09485 or gvg:HMPREF0421_21333 or mev:Metev_0772 or gvh:HMPREF9231_0189.
- ATP + H+ + dGMP <-> dGDP + ADP in the cytosol. Dgmp Phosphotransferase (EC 2.7.4.12, 2.7.4.8), encoded by gvg:HMPREF0421_20760.
- Phosphoenolpyruvate + H+ + dGDP <-> Pyruvate + dGTP in the cytosol. dATP:pyruvate O2-phosphotransferase (EC 2.7.1.40), encoded by gvh:HMPREF9231_0596.
- GDP + Phosphoenolpyruvate + H+ <-> Pyruvate + GTP in the cytosol. GTP:pyruvate 2-O-phosphotransferase (EC 2.7.1.40), encoded by gvh:HMPREF9231_0596.
- Phosphoenolpyruvate + H+ + dADP <-> dATP + Pyruvate in the cytosol. dATP:pyruvate 2-O-phosphotransferase (EC 2.7.1.40), encoded by gvh:HMPREF9231_0596.
- dGTP + H2O -> dGMP + PPi + 2 H+ in the cytosol. 2'-Deoxyguanosine 5'-triphosphate diphosphohydrolase (EC 3.6.1.-, 3.6.1.19), encoded by cst:CLOST_0588 or gvh:HMPREF9231_1158.
- H2O + dGMP -> Phosphate + Deoxyguanosine in the cytosol. 2'-Deoxyguanosine 5'-monophosphate phosphohydrolase (EC 3.1.3.5), encoded by bih:BIP78_1623 or nmk:CHR53_23625.
- H2O + dGTP <-> Deoxyguanosine + Triphosphate + H+ in the cytosol. dGTP triphosphohydrolase (EC 3.1.5.1), encoded by gvg:HMPREF0421_20910.
- ADP + trdrd <-> dADP + H2O + trdox in the cytosol. 2'-Deoxyadenosine 5'-diphosphate:oxidized-thioredoxin (EC 1.17.4.1), encoded by jpo:G7058_09485 or gvg:HMPREF0421_21333 or mev:Metev_0772 or gvh:HMPREF9231_0189.
- ATP + H+ + dAMP <-> ADP + dADP in the cytosol. Atp:Damp Phosphotransferase (EC 2.7.4.11, 2.7.4.3), encoded by gvg:HMPREF0421_21262.
- H2O + AMP -> Phosphate + Adenosine in the cytosol. 5'-Nucleotidase (EC 3.1.3.5), encoded by bih:BIP78_1623 or nmk:CHR53_23625.
- dAMP + H2O -> Deoxyadenosine + Phosphate in the cytosol. 2'-Deoxyadenosine 5'-monophosphate phosphohydrolase (EC 3.1.3.5), encoded by bih:BIP78_1623 or nmk:CHR53_23625.
- ATP + AMP + H+ <-> 2 ADP in the cytosol. Adenylokinase (EC 2.7.4.3), encoded by gvg:HMPREF0421_21262.
- ATP + GTP <-> Guanosine 5'-triphosphate,3'-diphosphate + AMP + 2 H+ in the cytosol. Gtp Diphosphokinase (EC 2.7.6.5), encoded by gvh:HMPREF9231_0300 or gvg:HMPREF0421_21112 or gvh:HMPREF9231_0928.
- H2O + Guanosine 5'-triphosphate,3'-diphosphate -> Guanosine 3',5'-bis(diphosphate) + Phosphate + H+ in the cytosol. Guanosine-5'-Triphosphate,3'-Diphosphate Pyrophosphatase (EC 3.6.1.11, 3.6.1.40), encoded by gvg:HMPREF0421_20721.
- H2O + Guanosine 3',5'-bis(diphosphate) -> PPi + GDP in the cytosol. Guanosine-3',5'-bis(diphosphate) 3'-pyrophosphohydrolase (EC 3.1.7.2), encoded by gvh:HMPREF9231_0928.
- ATP + APS -> AppppA + Sulfate + H+ in the cytosol. APS:ATP adenylyltransferase (EC 2.7.7.53), encoded by sta:STHERM_c10710.
- H2O + AppppA <-> ATP + AMP + H+ in the cytosol. P1,P4-Bis(5'-Adenosyl)-Tetraphosphate Adenylohydrolase (EC 3.6.1.17, 3.6.1.61), encoded by pas:Pars_2202.
- ATP + ADP -> Phosphate + H+ + AppppA in the cytosol. ADP:ATP adenylyltransferase (EC 2.7.7.53), encoded by sta:STHERM_c10710.
- 5-Amino-4-imidazolecarboxyamide + PRPP -> AICAR + PPi + H+ in the cytosol. 1-(5'-Phosphoribosyl)-5-Amino-4-Imidazolecarboxamide:Pyrophosphate Phosphoribosyltransferase (EC 2.4.2.7), encoded by psl:Psta_3613 or gvg:HMPREF0421_20854 or syf:Synpcc7942_2454.
- H2O + L-Glutamine + PRPP -> 5-Phosphoribosylamine + PPi + L-Glutamate + H+ in the cytosol. Glutamine Ribosylpyrophosphate 5-Phosphate Amidotransferase (EC 2.4.2.14), encoded by gvg:HMPREF0421_20875.
- ATP + Glycine + 5-Phosphoribosylamine -> ADP + Phosphate + H+ + GAR in the cytosol. Phosphoribosylglycinamide Synthetase (EC 6.3.4.13), encoded by gvg:HMPREF0421_20877.
- XppppX + H2O -> H+ + XMP + XTP in the cytosol. P1,P4-Bis(5'-nucleosyl)-tetraphosphate nucleotidohydrolase (EC 3.6.1.17), encoded by pas:Pars_2202.
- XTP + H2O -> XMP + PPi + 2 H+ in the cytosol. XTP pyrophosphohydrolase (EC 3.6.1.-, 3.6.1.19, 3.6.1.66), encoded by cst:CLOST_0588 or gvh:HMPREF9231_1158.
- GppppG + H2O -> GTP + H+ + GMP in the cytosol. Bis(5'-Nucleosyl)-Tetraphosphatase (Asymmetrical) (EC 3.6.1.17), encoded by pas:Pars_2202.
- ATP + L-Aspartate + 5'-Phosphoribosyl-4-carboxy-5-aminoimidazole -> SAICAR + ADP + Phosphate + 2 H+ in the cytosol. Phosphoribosylaminoimidazole-Succinocarboxamide Synthetase (EC 6.3.2.6), encoded by gvh:HMPREF9231_0695.
- 2',3'-Cyclic GMP + H2O <-> Gp + H+ in the cytosol. 2',3'-Cyclic GMP 3'-nucleotidohydrolase (EC 3.1.4.16), encoded by nmk:CHR53_23625.
- H2O + Gp -> Phosphate + Guanosine in the cytosol. 3'-nucleotidase (GMP) (EC 3.1.3.6), encoded by nmk:CHR53_23625.
- 2',3'-Cyclic AMP + H2O <-> 3'-AMP + H+ in the cytosol. 2',3'-Cyclic AMP 3'-nucleotidohydrolase (EC 3.1.4.16), encoded by nmk:CHR53_23625.
- H2O + 3'-AMP -> Phosphate + Adenosine in the cytosol. 3'-Adenosine monophosphate phosphohydrolase (EC 3.1.3.6), encoded by nmk:CHR53_23625.

Genes: gvg:HMPREF0421_20883, cst:CLOST_0588, gvh:HMPREF9231_1158, gvg:HMPREF0421_20910, gvh:HMPREF9231_0433, gvg:HMPREF0421_20441, psl:Psta_3613, gvg:HMPREF0421_20854, syf:Synpcc7942_2454, gvh:HMPREF9231_0973, cmq:B840_02390, cki:Calkr_2296, sta:STHERM_c14920, lfs:HFV01_24045, ter:Tery_3412, aba:Acid345_2395, arp:NIES39_A07050, gvg:HMPREF0421_20760, ruk:A4V00_16220, bpro:PMF13cell1_05378, clt:CM240_2724, gva:HMPREF0424_1033, gvh:HMPREF9231_0718, abf:AMK58_07700, azt:TSH58p_03810, pmob:HG718_01310, rpe:RPE_1761, abq:ABAZ39_06030, gak:X907_0578, gvg:HMPREF0421_21146, gvh:HMPREF9231_1032, gva:HMPREF0424_0577, bbv:HMPREF9228_1466, gva:HMPREF0424_1044, jpo:G7058_09485, gvg:HMPREF0421_21333, mev:Metev_0772, gvh:HMPREF9231_0189, gvh:HMPREF9231_1337, bih:BIP78_1623, nmk:CHR53_23625, gvg:HMPREF0421_21262, gvg:HMPREF0421_20943, gvh:HMPREF9231_0768, gvh:HMPREF9231_0596, gvh:HMPREF9231_0300, gvg:HMPREF0421_21112, gvh:HMPREF9231_0928, gvg:HMPREF0421_20882, sta:STHERM_c10710, gvg:HMPREF0421_20872, gvg:HMPREF0421_20875, prag:EKN56_03970, gvg:HMPREF0421_20877, gvg:HMPREF0421_20721, gvh:HMPREF9231_0694, pas:Pars_2202, gvh:HMPREF9231_0695, gvh:HMPREF9231_0908